filtered-Reactions.tbl (DriesClose/Validation-PaRMMoSaHN): inulin degradation
Organism: an organism or community that the file does not name
5 reactions and 1 gene.

- H2O + Melitose -> D-Fructose + Melibiose in the cytosol. Raffinose fructohydrolase (EC 3.2.1.26), encoded by EABAIN_03515.
- H2O + Stachyose -> D-Fructose + Manninotriose in the cytosol. Stachyose fructohydrolase (EC 3.2.1.26), encoded by EABAIN_03515.
- H2O + 6-Phosphosucrose -> D-glucose-6-phosphate + D-Fructose in the cytosol. Sucrose 6-phosphate fructohydrolase (EC 3.2.1.26), encoded by EABAIN_03515.
- H2O + Sucrose -> ALPHA-D-GLUCOSE + FRUCTOSE in the cytosol. sucrose alpha-glucohydrolase (EC 3.2.1.26, 3.2.1.48), encoded by EABAIN_03515.
- H2O + 6-Phosphosucrose -> FRUCTOSE + 6-O-phosphonato-alpha-D-glucopyranose in the cytosol. R06102 (EC 3.2.1.26), encoded by EABAIN_03515.